W291_S157.asm1 (Gibbons-Lab/2023_cdiff_venturelli): Purine and Pyrimidine Biosynthesis
Organism: an organism or community that the file does not name
24 reactions and 24 genes.
The model file names no subsystems; reactions are grouped by the subsystem or pathway that their identifiers have in BiGG, VMH, KEGG or MetaCyc, so a group may be only a fragment of its pathway.

- L-Aspartate + GTP + IMP -> N6-(1,2-Dicarboxyethyl)-AMP + GDP + 2 H+ + Phosphate in the cytosol. Adenylosuccinate synthase (EC 6.3.4.4), encoded by W291_S157_k141_98_67.
- N6-(1,2-Dicarboxyethyl)-AMP <-> AMP + Fumarate in the cytosol. Adenylsuccinate lyase (EC 4.3.2.2), encoded by W291_S157_k141_126_23.
- (S)-2-[5-Amino-1-(5-phospho-D-ribosyl)imidazole-4-carboxamido]succinate <-> 5-Amino-1-(5-Phospho-D-ribosyl)imidazole-4-carboxamide + Fumarate in the cytosol. Adenylosuccinate lyase (EC 4.3.2.2), encoded by W291_S157_k141_126_23.
- 10-Formyltetrahydrofolate + 5-Amino-1-(5-Phospho-D-ribosyl)imidazole-4-carboxamide <-> 5-Formamido-1-(5-phospho-D-ribosyl)imidazole-4-carboxamide + 5,6,7,8-Tetrahydrofolate in the cytosol. Phosphoribosylaminoimidazolecarboxamide formyltransferase (EC 2.1.2.3), encoded by W291_S157_k141_18_33.
- H2O + IMP <-> 5-Formamido-1-(5-phospho-D-ribosyl)imidazole-4-carboxamide in the cytosol. IMP cyclohydrolase (EC 2.1.2.3, 3.5.4.10), encoded by W291_S157_k141_84_113.
- 10-Formyltetrahydrofolate + N1-(5-Phospho-D-ribosyl)glycinamide <-> N2-Formyl-N1-(5-phospho-D-ribosyl)glycinamide + H+ + 5,6,7,8-Tetrahydrofolate in the cytosol. Phosphoribosylglycinamide formyltransferase (EC 2.1.2.2), encoded by W291_S157_k141_84_112.
- ATP + N2-Formyl-N1-(5-phospho-D-ribosyl)glycinamide + L-Glutamine + H2O -> ADP + 2-(Formamido)-N1-(5-phospho-D-ribosyl)acetamidine + L-Glutamate + 2 H+ + Phosphate in the cytosol. Phosphoribosylformylglycinamidine synthase (EC 6.3.5.3), encoded by W291_S157_k141_84_115.
- ATP + 2-(Formamido)-N1-(5-phospho-D-ribosyl)acetamidine -> ADP + 5-amino-1-(5-phospho-D-ribosyl)imidazole + H+ + Phosphate in the cytosol. Phosphoribosylaminoimidazole synthase (EC 6.3.3.1), encoded by W291_S157_k141_84_111.
- 5-amino-1-(5-phospho-D-ribosyl)imidazole + ATP + Bicarbonate -> 5-phosphoribosyl-5-carboxyaminoimidazole + ADP + H+ + Phosphate in the cytosol. Phosphoribosylaminoimidazole carboxylase (EC 6.3.4.18), encoded by W291_S157_k141_84_88.
- 5-amino-1-(5-phospho-D-ribosyl)imidazole-4-carboxylate <-> 5-phosphoribosyl-5-carboxyaminoimidazole in the cytosol. Phosphoribosylaminoimidazole carboxylase (mutase rxn) (EC 5.4.99.18), encoded by W291_S157_k141_84_88.
- L-Aspartate + Carbamoyl phosphate -> N-Carbamoyl-L-aspartate + H+ + Phosphate in the cytosol. Aspartate carbamoyltransferase (EC 2.1.3.2), encoded by W291_S157_k141_76_3.
- (S)-Dihydroorotate + H2O <-> N-Carbamoyl-L-aspartate + H+ in the cytosol. Dihydroorotase (EC 3.5.2.3), encoded by W291_S157_k141_92_45 or W291_S157_k141_98_55.
- (S)-Dihydroorotate + Ubiquinone-8 -> Orotate + Ubiquinol-8 in the cytosol. Dihydoorotic acid dehydrogenase (quinone8), encoded by (W291_S157_k141_142_5 and W291_S157_k141_84_78) or (W291_S157_k141_71_8 and W291_S157_k141_84_78) or (W291_S157_k141_84_78 and W291_S157_k141_84_79).
- Orotidine 5'-phosphate + Diphosphate <-> Orotate + 5-Phospho-alpha-D-ribose 1-diphosphate in the cytosol. Orotate phosphoribosyltransferase (EC 2.4.2.10), encoded by W291_S157_k141_84_80.
- L-Glutamine + H2O + 5-Phospho-alpha-D-ribose 1-diphosphate -> L-Glutamate + Diphosphate + 5-Phospho-beta-D-ribosylamine in the cytosol. Glutamine phosphoribosyldiphosphate amidotransferase (EC 2.4.2.14), encoded by W291_S157_k141_84_110.
- ATP + Glycine + 5-Phospho-beta-D-ribosylamine <-> ADP + N1-(5-Phospho-D-ribosyl)glycinamide + H+ + Phosphate in the cytosol. Phosphoribosylglycinamide synthase (EC 6.3.4.13), encoded by W291_S157_k141_84_114.
- ATP + Formate + N1-(5-Phospho-D-ribosyl)glycinamide -> ADP + N2-Formyl-N1-(5-phospho-D-ribosyl)glycinamide + H+ + Phosphate in the cytosol. GAR transformylase-T (EC 2.1.2.-), encoded by W291_S157_k141_84_112.
- H2O + IMP + NAD+ -> H+ + NADH + Xanthosine 5'-phosphate in the cytosol. IMP dehydrogenase (EC 1.1.1.205), encoded by W291_S157_k141_130_34.
- ATP + Ammonium + Xanthosine 5'-phosphate -> AMP + GMP + 2 H+ + Diphosphate in the cytosol. GMP synthase (EC 6.3.5.2), encoded by W291_S157_k141_84_91.
- ATP + L-Glutamine + H2O + Xanthosine 5'-phosphate -> AMP + L-Glutamate + GMP + 2 H+ + Diphosphate in the cytosol. GMP synthase (EC 6.3.5.2), encoded by W291_S157_k141_84_91.
- H+ + Orotidine 5'-phosphate -> CO2 + UMP in the cytosol. Orotidine-5'-phosphate decarboxylase (EC 4.1.1.23), encoded by W291_S157_k141_98_3.
- 5-amino-1-(5-phospho-D-ribosyl)imidazole-4-carboxylate + L-Aspartate + ATP -> (S)-2-[5-Amino-1-(5-phospho-D-ribosyl)imidazole-4-carboxamido]succinate + ADP + H+ + Phosphate in the cytosol. Phosphoribosylaminoimidazolesuccinocarboxamide synthase (EC 6.3.2.6), encoded by W291_S157_k141_84_109 or W291_S157_k141_94_112.
- Alpha-D-Ribose 5-phosphate + Uracil <-> H2O + Pseudouridine 5 phosphate in the cytosol. YUMP synthetase, encoded by W291_S157_k141_126_3.
- H2O + NAD+ + Uracil <-> Barbiturate + H+ + NADH in the cytosol. MNXR70450, no gene assigned.

Genes: W291_S157_k141_126_23, W291_S157_k141_98_67, W291_S157_k141_18_33, W291_S157_k141_84_88, W291_S157_k141_76_3, W291_S157_k141_142_5, W291_S157_k141_84_78, W291_S157_k141_71_8, W291_S157_k141_84_79, W291_S157_k141_92_45, W291_S157_k141_98_55, W291_S157_k141_84_112, W291_S157_k141_84_110, W291_S157_k141_84_91, W291_S157_k141_84_113, W291_S157_k141_130_34, W291_S157_k141_98_3, W291_S157_k141_84_80, W291_S157_k141_84_114, W291_S157_k141_84_111, W291_S157_k141_84_109, W291_S157_k141_94_112, W291_S157_k141_84_115, W291_S157_k141_126_3